# Nitrogen metabolism - Serratia sp. Tan611
KEGG pathway sert00910
Organism: Serratia sp. Tan611 (Prokaryotes > Bacteria > Enterobacteria > Serratia)
Derived from the reference map by orthology, which does not show that the pathway is active here.
Only part of this genome's gene assignments is listed here.
Class: Metabolism > Energy metabolism

Dissimilatory nitrate reduction, nitrate => ammonia (module M00530, complete in this genome):
1. Nitrate => Nitrite. Nitrite + Acceptor + H2O <=> Nitrate + Reduced acceptor (R00798, EC 1.7.99.-). Catalysed by nitrate reductase / nitrite oxidoreductase, alpha subunit: narG (TAN611_2855), narZ (TAN611_4257); nitrate reductase / nitrite oxidoreductase, beta subunit: narH (TAN611_2854), narY (TAN611_4258); nitrate reductase gamma subunit: narI (TAN611_2852), narV (TAN611_4260); nitrate reductase (cytochrome): napA (TAN611_3467); nitrate reductase (cytochrome), electron transfer subunit: napB (TAN611_3464). Alternatively: Nitrate + Hydroquinone <=> Nitrite + Quinone + H2O (R09497, EC 1.7.5.1). Catalysed by nitrate reductase / nitrite oxidoreductase, alpha subunit: narG, narZ; nitrate reductase / nitrite oxidoreductase, beta subunit: narH, narY; nitrate reductase gamma subunit: narI, narV. Alternatively: 2 Ferrocytochrome + Nitrate <=> 2 Ferricytochrome + Nitrite + H2O (R03071, EC 1.9.6.1). Catalysed by nitrate reductase (cytochrome): napA.
2. Nitrite => Ammonia. Ammonia + 3 NAD+ + 2 H2O <=> Nitrite + 3 NADH + 3 H+ (R00787, EC 1.7.1.15, 1.7.1.4). Catalysed by nitrite reductase [NAD(P)H]: bedA (TAN611_2876); nitrite reductase (NADH) large subunit: nirB (TAN611_4519); nitrite reductase (NADH) small subunit: nirD (TAN611_4520).

Further reactions:
  Nitrite => Ammonia. Ammonia + 3 NADP+ + 2 H2O <=> Nitrite + 3 NADPH + 3 H+ (R00789, EC 1.7.1.4). Catalysed by nitrite reductase [NAD(P)H]: bedA.
  Ammonia => L-Glutamine. ATP + L-Glutamate + Ammonia <=> ADP + Orthophosphate + L-Glutamine (R00253, EC 6.3.1.2). Catalysed by glutamine synthetase: glnA (TAN611_4759).
  L-Glutamate <=> Ammonia. L-Glutamate + NAD+ + H2O <=> 2-Oxoglutarate + Ammonia + NADH + H+ (R00243, EC 1.4.1.3). Catalysed by glutamate dehydrogenase (NAD(P)+): gdhA (TAN611_1102).
  L-Glutamate <=> Ammonia. L-Glutamate + NADP+ + H2O <=> 2-Oxoglutarate + Ammonia + NADPH + H+ (R00248, EC 1.4.1.13, 1.4.1.3, 1.4.1.4). Catalysed by glutamate dehydrogenase (NAD(P)+): gdhA; glutamate dehydrogenase (NADP+): gdhA (TAN611_4596); glutamate synthase (NADPH) large chain: gltB (TAN611_4270); glutamate synthase (NADPH) small chain: gltD (TAN611_4271).
  L-Glutamine => L-Glutamate. 2 L-Glutamate + NADP+ <=> L-Glutamine + 2-Oxoglutarate + NADPH + H+ (R00114, EC 1.4.1.13). Catalysed by glutamate synthase (NADPH) large chain: gltB; glutamate synthase (NADPH) small chain: gltD.
  Hydroxylamine => Ammonia. Ammonia + NAD+ + H2O <=> Hydroxylamine + NADH + H+ (R00143, EC 1.7.99.1). Catalysed by hydroxylamine reductase: hcp (TAN611_1701).

Other genes on the map:
  narK (TAN611_2869): MFS transporter, NNP family, nitrate/nitrite transporter [K02575]
  narU (TAN611_4256): MFS transporter, NNP family, nitrate/nitrite transporter [K02575]
  nrtB (TAN611_2878): nitrate/nitrite transport system permease protein [K15577]
  nasD (TAN611_2877): nitrate/nitrite transport system ATP-binding protein [K15578; EC 7.3.2.4]

Modules complete in this genome:
  Assimilatory nitrate reduction, nitrate => ammonia (M00531)
  Dissimilatory nitrate reduction, nitrate => ammonia (M00530)
